BiGGr 562_60615: Arginine and proline metabolism
Organism: Escherichia coli (genome 562.60615)
38 reactions and 39 genes.
The model file names no subsystems; reactions are grouped by the subsystem or pathway that their identifiers have in BiGG, VMH, KEGG or MetaCyc, so a group may be only a fragment of its pathway.

1. acetylornithine deacetylase (ACODA), EC 3.5.1.14, 3.5.1.16
   N(2)-acetyl-L-ornithine + H2O -> acetate + L-ornithinium(1+)  (cytosol)
   Genes: EPLELBPG_02483

2. ornithine carbamoyltransferase (OCBT2i)
   carbamoyl phosphate(2-) + L-ornithinium(1+) <-> L-citrulline + hydron + phosphate  (cytosol)
   Genes: EPLELBPG_02099 or EPLELBPG_02099

3. argininosuccinate synthase (ARGSS), EC 6.3.4.5
   L-aspartate(1-) + ATP(4-) + L-citrulline -> adenosine 5'-monophosphate(2-) + (N(omega)-L-arginino)succinate(1-) + hydron + diphosphate(3-)  (cytosol)
   Genes: EPLELBPG_03282

4. argininosuccinate lyase (ARGSL), EC 4.3.2.1
   (N(omega)-L-arginino)succinate(1-) <-> L-argininium(1+) + fumarate(2-)  (cytosol)
   Genes: EPLELBPG_02480

5. arginine decarboxylase (ARGDC), EC 4.1.1.19
   L-argininium(1+) + hydron -> agmatinium(2+) + CO2  (cytosol)
   Genes: EPLELBPG_02314

6. agmatinase (AGMT), EC 3.5.3.11
   agmatinium(2+) + H2O -> 1,4-butanediammonium + carbamimidic acid  (cytosol)
   Genes: EPLELBPG_03589

7. Putrescine Transaminase (PTRCTA), EC 2.6.1.29, 2.6.1.82
   2-oxoglutarate(2-) + 1,4-butanediammonium -> 4-ammoniobutanal + L-glutamate(1-)  (cytosol)
   Genes: EPLELBPG_03382

8. Aminobutyraldehyde dehydrogenase (ABUTD), EC 1.2.1.-, 1.2.1.19, 1.2.1.3
   4-ammoniobutanal + H2O + NAD(1-) -> gamma-aminobutyric acid + 2 hydron + NADH(2-)  (cytosol)
   Genes: EPLELBPG_00484

9. 4-aminobutyrate transaminase (ABTA), EC 2.6.1.19
   gamma-aminobutyric acid + 2-oxoglutarate(2-) -> L-glutamate(1-) + 4-oxobutanoate  (cytosol)
   Genes: EPLELBPG_03908 or EPLELBPG_00591

10. acetylornithine transaminase (ACOTA), EC 2.6.1.11
   N(2)-acetyl-L-ornithine + 2-oxoglutarate(2-) <-> 2-acetamido-5-oxopentanoate + L-glutamate(1-)  (cytosol)
   Genes: EPLELBPG_00143 or EPLELBPG_03111 or EPLELBPG_03908 or EPLELBPG_00591

11. N-acetyl-g-glutamyl-phosphate reductase (AGPR), EC 1.2.1.38
   2-acetamido-5-oxopentanoate + NADP(3-) + phosphate <-> N-acetyl-L-gamma-glutamyl phosphate(3-) + hydron + NADPH(4-)  (cytosol)
   Genes: EPLELBPG_02482

12. glutamate-5-semialdehyde dehydrogenase (G5SD), EC 1.2.1.41
   L-gamma-glutamyl phosphate(2-) + hydron + NADPH(4-) -> L-glutamic 5-semialdehyde zwitterion + NADP(3-) + phosphate  (cytosol)
   Genes: EPLELBPG_01688

13. L-glutamate 5-semialdehyde dehydratase (spontaneous) (G5SADs)
   L-glutamic 5-semialdehyde zwitterion -> (S)-1-pyrroline-5-carboxylate + H2O + hydron  (cytosol)
   Genes: none (spontaneous)

14. adenosylmethionine decarboxylase (ADMDC), EC 4.1.1.50
   (S)-S-adenosyl-L-methionine + hydron -> S-adenosylmethioninaminium + CO2  (cytosol)
   Genes: EPLELBPG_01836

15. spermidine synthase (SPMS), EC 2.5.1.16
   S-adenosylmethioninaminium + 1,4-butanediammonium -> 5'-S-methyl-5'-thioadenosine + hydron + spermidine(3+)  (cytosol)
   Genes: EPLELBPG_01835

16. methylthioadenosine nucleosidase (MTAN), EC 3.2.2.16, 3.2.2.9
   5'-S-methyl-5'-thioadenosine + H2O -> S-methyl-5-thio-D-ribofuranose + adenine  (cytosol)
   Genes: EPLELBPG_01796

17. pyrroline-5-carboxylate reductase (P5CR), EC 1.5.1.2
   (S)-1-pyrroline-5-carboxylate + 2 hydron + NADPH(4-) -> NADP(3-) + L-proline  (cytosol)
   Genes: EPLELBPG_01529

18. succinate-semialdehyde dehydrogenase (NADP) (SSALy), EC 1.2.1.16, 1.2.1.79
   H2O + NADP(3-) + 4-oxobutanoate -> 2 hydron + NADPH(4-) + succinate(2-)  (cytosol)
   Genes: EPLELBPG_00396 or EPLELBPG_03909

19. Succinylarginine dihydrolase (SADH), EC 3.5.3.23
   2 H2O + 2 hydron + N(2)-(3-carboxylatopropionyl)-L-arginine(1-) -> CO2 + 2 ammonium + N(2)-succinyl-L-ornithinate(1-)  (cytosol)
   Genes: EPLELBPG_00146

20. Succinylornithine transaminase (SOTA), EC 2.6.1.81
   2-oxoglutarate(2-) + N(2)-succinyl-L-ornithinate(1-) -> L-glutamate(1-) + N-succinyl-L-glutamic 5-semialdehyde(2-)  (cytosol)
   Genes: EPLELBPG_00143

21. glutamate 5-kinase (GLU5K), EC 2.7.2.11
   ATP(4-) + L-glutamate(1-) -> ADP(3-) + L-gamma-glutamyl phosphate(2-)  (cytosol)
   Genes: EPLELBPG_01689

22. N-acetylglutamate synthase (ACGS), EC 2.3.1.1
   acetyl-CoA(4-) + L-glutamate(1-) -> N-acetyl-L-glutamate(2-) + coenzyme A(4-) + hydron  (cytosol)
   Genes: EPLELBPG_03724

23. acetylglutamate kinase (ACGK), EC 2.7.2.8
   N-acetyl-L-glutamate(2-) + ATP(4-) -> N-acetyl-L-gamma-glutamyl phosphate(3-) + ADP(3-)  (cytosol)
   Genes: EPLELBPG_02481

24. Ornithine Decarboxylase (ORNDC), EC 4.1.1.17
   hydron + L-ornithinium(1+) -> CO2 + 1,4-butanediammonium  (cytosol)
   Genes: EPLELBPG_03561 or EPLELBPG_01180

25. Succinylglutamic semialdehyde dehydrogenase (SGSAD), EC 1.2.1.71
   H2O + NAD(1-) + N-succinyl-L-glutamic 5-semialdehyde(2-) -> 2 hydron + NADH(2-) + N-(3-carboxylatopropanoyl)-L-glutamate(3-)  (cytosol)
   Genes: EPLELBPG_00145

26. Succinylglutamate desuccinylase (SGDS), EC 3.5.1.96
   H2O + N-(3-carboxylatopropanoyl)-L-glutamate(3-) -> L-glutamate(1-) + succinate(2-)  (cytosol)
   Genes: EPLELBPG_00147

27. Proline dehydrogenase (q8) (PROD3)
   L-proline + ubiquinone-8 -> (S)-1-pyrroline-5-carboxylate + hydron + ubiquinol-8  (cytosol)
   Genes: EPLELBPG_00855

28. 1-pyrroline-5-carboxylate dehydrogenase (P5CD), EC 1.2.1.88, 1.5.1.12
   (S)-1-pyrroline-5-carboxylate + 2 H2O + NAD(1-) -> L-glutamate(1-) + hydron + NADH(2-)  (cytosol)
   Genes: EPLELBPG_00855

29. Glutathionylspermidine synthetase (GSPMDS), EC 6.3.1.8, 6.3.1.9
   ATP(4-) + glutathionate(1-) + spermidine(3+) -> ADP(3-) + glutathionylspermidinium(2+) + hydron + phosphate  (cytosol)
   Genes: EPLELBPG_03469

30. Glutathionylspermidine amidase (GSPMDA), EC 3.5.1.-, 3.5.1.78
   glutathionylspermidinium(2+) + H2O -> glutathionate(1-) + spermidine(3+)  (cytosol)
   Genes: EPLELBPG_03469

31. Spermidine acetyltransferase (SPMDAT1), EC 2.3.1.57
   acetyl-CoA(4-) + spermidine(3+) -> N(1)-acetylspermidinium(2+) + coenzyme A(4-) + hydron  (cytosol)
   Genes: EPLELBPG_00312

32. Spermidine acetyltransferase (N8) (SPMDAT2), EC 2.3.1.57, 2.6.1.29
   acetyl-CoA(4-) + spermidine(3+) -> coenzyme A(4-) + hydron + N(8)-acetylspermidinium(2+)  (cytosol)
   Genes: EPLELBPG_00312

33. aminopropylcadaverine synthase (APCS), EC 2.5.1, 2.5.1.16
   cadaverine(2+) + S-adenosylmethioninaminium -> 5'-S-methyl-5'-thioadenosine + hydron + aminopropylcadaverine(3+)  (cytosol)
   Genes: EPLELBPG_01835

34. succinate-semialdehyde dehydrogenase (NAD) (SSALx), EC 1.2.1.16, 1.2.1.24
   H2O + NAD(1-) + 4-oxobutanoate -> 2 hydron + NADH(2-) + succinate(2-)  (cytosol)
   Genes: EPLELBPG_00396

35. Arginine succinyltransferase (AST), EC 2.3.1.109
   L-argininium(1+) + succinyl-CoA(5-) -> coenzyme A(4-) + hydron + N(2)-(3-carboxylatopropionyl)-L-arginine(1-)  (cytosol)
   Genes: EPLELBPG_00144

36. carbamoyl-phosphate synthase (glutamine-hydrolysing) (CBPS), EC 6.3.5.5
   2 ATP(4-) + L-glutamine + H2O + hydrogencarbonate -> 2 ADP(3-) + carbamoyl phosphate(2-) + L-glutamate(1-) + 2 hydron + phosphate  (cytosol)
   Genes: EPLELBPG_01920 and EPLELBPG_01919

37. arginine decarboxylase (ARGDCpp), EC 4.1.1.19
   L-argininium(1+) + hydron -> agmatinium(2+) + CO2  (periplasm)
   Genes: EPLELBPG_03587

38. aminopeptidase (pro-gly) (AMPTASEPG)
   H2O + L-prolinylglycine zwitterion -> glycine + L-proline  (cytosol)
   Genes: EPLELBPG_04076 or EPLELBPG_00936 or EPLELBPG_02093 or EPLELBPG_01694